A KEGG organism pathway
Organism: Microbulbifer sp. GL-2 (Prokaryotes > Bacteria > other Gammaproteobacteria > Microbulbifer)
Derived from the reference map by orthology, which does not show that the pathway is active here.

Reaction sequence 1
Step 1: Phosphoenolpyruvate + D-Erythrose 4-phosphate => 2-Dehydro-3-deoxy-D-arabino-heptonate 7-phosphate. Phosphoenolpyruvate + D-Erythrose 4-phosphate + H2O <=> 2-Dehydro-3-deoxy-D-arabino-heptonate 7-phosphate + Orthophosphate (R01826, EC 2.5.1.54). Catalysed by 3-deoxy-7-phosphoheptulonate synthase: GL2_30240, GL2_32810.
Step 2: 2-Dehydro-3-deoxy-D-arabino-heptonate 7-phosphate => 3-Dehydroquinate. 2-Dehydro-3-deoxy-D-arabino-heptonate 7-phosphate <=> 3-Dehydroquinate + Orthophosphate (R03083, EC 4.2.3.4). Catalysed by 3-dehydroquinate synthase: aroB (GL2_11120).
Step 3: 3-Dehydroquinate <=> 3-Dehydroshikimate. 3-Dehydroquinate <=> 3-Dehydroshikimate + H2O (R03084, EC 4.2.1.10). Catalysed by 3-dehydroquinate dehydratase II: GL2_32110, aroQ (GL2_09120).
Step 4: 3-Dehydroshikimate <=> Shikimate. Shikimate + NADP+ <=> 3-Dehydroshikimate + NADPH + H+ (R02413, EC 1.1.1.25). Catalysed by shikimate dehydrogenase: aroE (GL2_13310).
Step 5: Shikimate => Shikimate 3-phosphate. ATP + Shikimate <=> ADP + Shikimate 3-phosphate (R02412, EC 2.7.1.71). Catalysed by shikimate kinase: GL2_42970, aroK (GL2_11130).
Step 6: Shikimate 3-phosphate <=> 5-O-(1-Carboxyvinyl)-3-phosphoshikimate. Phosphoenolpyruvate + Shikimate 3-phosphate <=> Orthophosphate + 5-O-(1-Carboxyvinyl)-3-phosphoshikimate (R03460, EC 2.5.1.19). Catalysed by cyclohexadieny/prephenate dehydrogenase / 3-phosphoshikimate 1-carboxyvinyltransferase: aroA (GL2_42800).
Step 7: 5-O-(1-Carboxyvinyl)-3-phosphoshikimate => Chorismate. 5-O-(1-Carboxyvinyl)-3-phosphoshikimate <=> Chorismate + Orthophosphate (R01714, EC 4.2.3.5). Catalysed by chorismate synthase: aroC (GL2_24940).

Reaction sequence 2
Step 1: Chorismate => Anthranilate. Chorismate + Ammonia <=> Anthranilate + Pyruvate + H2O (R00985, EC 4.1.3.27). Catalysed by anthranilate synthase component I: trpE (GL2_09290); anthranilate synthase component II: trpG (GL2_09270). Alternatively: Chorismate + L-Glutamine <=> Anthranilate + Pyruvate + L-Glutamate (R00986, EC 4.1.3.27). Catalysed by anthranilate synthase component I: trpE; anthranilate synthase component II: trpG.
Step 2: Anthranilate <=> N-(5-Phospho-D-ribosyl)anthranilate. N-(5-Phospho-D-ribosyl)anthranilate + Diphosphate <=> Anthranilate + 5-Phospho-alpha-D-ribose 1-diphosphate (R01073, EC 2.4.2.18). Catalysed by anthranilate phosphoribosyltransferase: trpD (GL2_09260).
Step 3: N-(5-Phospho-D-ribosyl)anthranilate <=> 1-(2-Carboxyphenylamino)-1-deoxy-D-ribulose 5-phosphate (R03509, EC 5.3.1.24). Catalysed by phosphoribosylanthranilate isomerase: trpF (GL2_27380).
Step 4: 1-(2-Carboxyphenylamino)-1-deoxy-D-ribulose 5-phosphate <=> Indoleglycerol phosphate. 1-(2-Carboxyphenylamino)-1-deoxy-D-ribulose 5-phosphate <=> Indoleglycerol phosphate + CO2 + H2O (R03508, EC 4.1.1.48). Catalysed by indole-3-glycerol phosphate synthase: trpC (GL2_09240).
Step 5: Indoleglycerol phosphate <=> L-Tryptophan. L-Serine + Indoleglycerol phosphate <=> L-Tryptophan + D-Glyceraldehyde 3-phosphate + H2O (R02722, EC 4.2.1.20). Catalysed by tryptophan synthase alpha chain: trpA (GL2_27400); tryptophan synthase beta chain: trpB (GL2_27390).

Reaction sequence 3 (genes listed for only part of it)
Step 1: Chorismate <=> Prephenate (R01715, EC 5.4.99.5). Catalysed by chorismate mutase / prephenate dehydratase: GL2_42810.
Step 2: Prephenate => L-Arogenate. Reaction R01731. No gene is listed for this step.
Step 3: L-Arogenate => L-Tyrosine. L-Arogenate + NAD+ <=> L-Tyrosine + CO2 + NADH + H+ (R00732, EC 1.3.1.43). Catalysed by cyclohexadieny/prephenate dehydrogenase / 3-phosphoshikimate 1-carboxyvinyltransferase: aroA.

Further reactions
Prephenate => Phenylpyruvate. Prephenate <=> Phenylpyruvate + H2O + CO2 (R01373, EC 4.2.1.51). Catalysed by chorismate mutase / prephenate dehydratase: GL2_42810.
Phenylpyruvate <=> L-Phenylalanine. L-Phenylalanine + 2-Oxoglutarate <=> Phenylpyruvate + L-Glutamate (R00694, EC 2.6.1.1, 2.6.1.9). Catalysed by aspartate aminotransferase: aspC (GL2_30230); histidinol-phosphate aminotransferase: hisC (GL2_19640).
Prephenate <=> 3-(4-Hydroxyphenyl)pyruvate. Prephenate + NAD+ <=> 3-(4-Hydroxyphenyl)pyruvate + CO2 + NADH + H+ (R01728, EC 1.3.1.12). Catalysed by cyclohexadieny/prephenate dehydrogenase / 3-phosphoshikimate 1-carboxyvinyltransferase: aroA.
3-(4-Hydroxyphenyl)pyruvate <=> L-Tyrosine. L-Tyrosine + 2-Oxoglutarate <=> 3-(4-Hydroxyphenyl)pyruvate + L-Glutamate (R00734, EC 2.6.1.1, 2.6.1.9). Catalysed by aspartate aminotransferase: aspC; histidinol-phosphate aminotransferase: hisC.
L-Arogenate => L-Phenylalanine. L-Arogenate <=> L-Phenylalanine + H2O + CO2 (R00691, EC 4.2.1.51). Catalysed by chorismate mutase / prephenate dehydratase: GL2_42810.
Indoleglycerol phosphate <=> Indole. Indoleglycerol phosphate <=> Indole + D-Glyceraldehyde 3-phosphate (R02340, EC 4.2.1.20). Catalysed by tryptophan synthase alpha chain: trpA; tryptophan synthase beta chain: trpB.
Indole => L-Tryptophan. L-Serine + Indole <=> L-Tryptophan + H2O (R00674, EC 4.2.1.20). Catalysed by tryptophan synthase alpha chain: trpA; tryptophan synthase beta chain: trpB.
L-Phenylalanine => L-Tyrosine. Tetrahydrobiopterin + L-Phenylalanine + Oxygen <=> Dihydrobiopterin + L-Tyrosine + H2O (R01795, EC 1.14.16.1). Catalysed by phenylalanine-4-hydroxylase: phhA (GL2_33670).

This pathway is Phenylalanine, tyrosine and tryptophan biosynthesis - Microbulbifer sp. GL-2.
KEGG pathway micz00400
Class: Metabolism > Amino acid metabolism

Modules complete in this genome
Shikimate pathway, phosphoenolpyruvate + erythrose-4P => chorismate (M00022)
Tryptophan biosynthesis, chorismate => tryptophan (M00023)
